Phenylalanine metabolism in Lactobacillus iners SPIN 2503V10 D
Subsystem of AGORA2 Lactobacillus iners SPIN 2503V10 D, a genome-scale metabolic model of Lactobacillus iners SPIN 2503V10 D, version 2.01. It holds 3 reactions and 2 genes.
Reactions are grouped by the subsystem they have in other AGORA2 strains.

1. 3-dehydroquinate dehydratase, irreversible (DHQTi), EC 4.2.1.10
   3-Dehydroquinate => 3-Dehydroshikimate + H2O  (cytoplasm)
   Genes: HMPREF9215_RS05195

2. L-arogenate:2-oxoglutarate aminotransferase (LARGNAT), EC 2.6.1.57
   L-Arogenate + Oxaloacetate <=> L-aspartate + Prephenate  (cytoplasm)
   Genes: 879296.3.617_18.peg

3. Phenylalanine Transaminase (PHETA1), EC 2.6.1.1, 2.6.1.42, 2.6.1.5, 2.6.1.57, 2.6.1.58, 2.6.1.9
   2-Oxoglutarate + L-phenylalanine <=> L-glutamate + keto-phenylpyruvate  (cytoplasm)
   Genes: 879296.3.617_18.peg